Dermacoccus_nishinomiyaensis (opencobra/cobratoolbox): Propanoate metabolism
Organism: Dermacoccus nishinomiyaensis
11 reactions and 23 genes.

reaction | equation | compartment | EC | gene rule | PMID
2-Hydroxybutyrate:NAD+ oxidoreductase | 2-Hydroxybutyrate + NAD+ ⇌ H+ + 2-Oxobutanoate + NADH | cytosol | 1.1.1.27 | g.244937.CDS.658 | -
Acetoacetyl-CoA:acetate CoA-transferase | ATP + CoA + acetoacetate → Acetoacetyl-CoA + AMP + Diphosphate | cytosol | 6.2.1.16 | (g.244937.CDS.2430 or g.244937.CDS.1804 or g.244937.CDS.245 or g.244937.CDS.888) or ((g.244937.CDS.2004 or g.244937.CDS.1804 or g.244937.CDS.626 or g.244937.CDS.1182 or g.244937.CDS.830 or g.244937.CDS.245 or g.244937.CDS.2430 or g.244937.CDS.1507 or g.244937.CDS.368 or g.244937.CDS.888) and unknown gene) | -
Methylmalonyl-CoA mutase | Succinyl-CoA ⇌ (R)-methylmalonyl-CoA(5-) | cytosol | - | g.244937.CDS.2210 or g.244937.CDS.705 | -
methylmalonyl-CoA epimerase | (R)-methylmalonyl-CoA(5-) ⇌ (S)-methylmalonyl-CoA(5-) | cytosol | 5.1.99.1 | g.244937.CDS.1825 | -
S 2 Methyl 3 oxopropanoyl CoA pyruvate carboxyltransferase | pyruvate + (S)-methylmalonyl-CoA(5-) ⇌ Propanoyl-CoA + Oxaloacetate | cytosol | - | g.244937.CDS.1822 | -
Malonyl CoA pyruvate carboxytransferase | Malonyl-CoA + pyruvate ⇌ Acetyl-CoA + Oxaloacetate | cytosol | - | g.244937.CDS.1822 | -
2-methylcitrate synthase | H2O + Propanoyl-CoA + Oxaloacetate → H+ + CoA + 2-methylcitrate(3-) | cytosol | 2.3.3.5 | g.244937.CDS.1837 | -
Phosphate acetyltransferase | phosphate + Propanoyl-CoA → CoA + Propanoyl phosphate | cytosol | 2.3.1.222, 2.3.1.8 | g.244937.CDS.71 | -
Propionate kinase | ADP + Propanoyl phosphate ⇌ ATP + propionate | cytosol | 2.7.2.15 | g.244937.CDS.278 | -
acetate-CoA ligase (ADP-forming) | ATP + CoA + propionate → ADP + phosphate + Propanoyl-CoA | cytosol | 6.2.1.13 | unknown gene and (g.244937.CDS.2415 or g.244937.CDS.1468 or g.244937.CDS.2523) | -
3-Oxopropanoate:NADP+ oxidoreductase (decarboxylating, CoA-acetylating) | NADP+ + CoA + 3-oxopropanoate ⇌ H+ + NADPH + Malonyl-CoA | cytosol | - | g.244937.CDS.2795 or g.244937.CDS.2409 | -

Genes: g.244937.CDS.658, g.244937.CDS.2430, g.244937.CDS.1804, g.244937.CDS.245, g.244937.CDS.888, g.244937.CDS.2004, g.244937.CDS.626, g.244937.CDS.1182, g.244937.CDS.830, g.244937.CDS.1507, g.244937.CDS.368, g.244937.CDS.2415, g.244937.CDS.1468, g.244937.CDS.2523, g.244937.CDS.1822, g.244937.CDS.1837, g.244937.CDS.1825, g.244937.CDS.2210, g.244937.CDS.705, g.244937.CDS.2795, g.244937.CDS.2409, g.244937.CDS.278, g.244937.CDS.71